2420308.3 (emmamglass/PATHGENN): Glyoxylate and dicarboxylate metabolism
Organism: Streptococcus sp. FDAARGOS_520
5 reactions and 12 genes.
The model file names no subsystems; reactions are grouped by the subsystem or pathway that their identifiers have in BiGG, VMH, KEGG or MetaCyc, so a group may be only a fragment of its pathway.
Identifiers like sag:SAG0881 are KEGG genes, often of other species, which seem to stand in for this genome's matching genes.

reaction | equation | compartment | EC | gene rule | PMID
Aminomethyltransferase | Glycine + Tetrahydrofolate + NAD ⇌ 5-10-Methylenetetrahydrofolate + NADH + CO2 + NH3 | cytosol | 1.4.4.2, 1.8.1.4, 2.1.2.10 | sag:SAG0881 or oih:OB1415 or led:BBK82_43710 or san:gbs1093 or ckn:Calkro_1927 | -
Phosphoglycolate Phosphatase, Glyoxysomal | 2-Phosphoglycolate + H2O → Glycolate + Phosphate | cytosol | 3.1.3.18 | rain:Rai3103_14500 or nik:F5I99_09410 or sag:SAG0704 | -
Glycolate dehydrogenase (NAD) | NAD + Glycolate ⇌ NADH + Glyoxalate + H+ | cytosol | 1.1.1.26, 1.1.1.29, 1.1.99.14 | sag:SAG1806 | -
2-Keto-4-Hydroxyglutaric Aldolase | 4-Hydroxy-2-oxoglutarate ⇌ Glyoxalate + Pyruvate | cytosol | 4.1.3.16, 4.1.3.42 | sag:SAG1907 or sag:SAG0700 | -
CAT | 2 H2O2 → 2 H2O + O2 | cytosol | 1.11.1.21, 1.11.1.6 | rsa:RSal33209_0845 | -